Generic genome-scale metabolic model of Homo sapiens (QuantitativeBiology/ai-hackathon-humangem): Transport reactions (part 12 of 22)
Organism: Homo sapiens
4018 reactions and 538 genes.

reaction | equation | compartment | EC | gene rule | PMID
MAR04313: transport of D-glucitol (cytosol to Golgi apparatus) | D-glucitol [cytosol] ⇌ D-glucitol [Golgi apparatus] | several | - | ARCN1 or COPE or COPG2 or COPG1 | -
MAR04314: transport of D-glucitol (cytosol to lysosome) | D-glucitol [cytosol] ⇌ D-glucitol [lysosome] | several | - | ARCN1 or COPE or COPG2 or COPG1 | -
MAR04432: transport of methylimidazoleacetic acid (cytosol to extracellular) | methylimidazoleacetic acid [cytosol] ⇌ methylimidazoleacetic acid [extracellular] | several | - | - | -
MAR04469: transport of hydroxypyruvate (cytosol to peroxisome) | hydroxypyruvate [cytosol] ⇌ hydroxypyruvate [peroxisome] | several | - | PXMP2 | 19352492
MAR04535: transport of CMP-N-acetylneuraminate (cytosol to nucleus) | CMP-N-acetylneuraminate [cytosol] ⇌ CMP-N-acetylneuraminate [nucleus] | several | - | - | -
MAR04538: transport of 4alpha-hydroxytetrahydrobiopterin (cytosol to nucleus) | 4alpha-hydroxytetrahydrobiopterin [cytosol] ⇌ 4alpha-hydroxytetrahydrobiopterin [nucleus] | several | - | - | -
MAR04645: Transport of Acetylcarnitine from Peroxisomes to Cytosol | O-acetylcarnitine [peroxisome] ⇌ O-acetylcarnitine [cytosol] | several | - | SLC25A20 | 10486279, 11257506
MAR00060: O-Acetylcarnintine Transport into Mitochondria via Diffusion | O-acetylcarnitine [cytosol] ⇌ O-acetylcarnitine [mitochondria] | several | 3.1.3.2 | SLC25A20 | 14598172, 977593
MAR09912: Transport of O-Acetylcarnitine | Na+ [cytosol] + O-acetylcarnitine [cytosol] ⇌ Na+ [extracellular] + O-acetylcarnitine [extracellular] | several | - | SLC22A5 | -
MAR11250: Transport of Acetyl Carnitine | O-acetylcarnitine [extracellular] ⇌ O-acetylcarnitine [cytosol] | several | - | - | -
MAR04684: transport of phenylacetaldehyde (cytosol to mitochondria) | H+ [inner mitochondria] + phenylacetaldehyde [cytosol] → H+ [mitochondria] + phenylacetaldehyde [mitochondria] | several | - | - | -
MAR11296: Intracellular Transport of Pacald | phenylacetaldehyde [cytosol] ⇌ phenylacetaldehyde [mitochondria] | several | - | - | -
MAR04720: transport of pantetheine (cytosol to mitochondria) | pantetheine [cytosol] ⇌ pantetheine [mitochondria] | several | - | - | -
MAR04729: transport of N-pantothenoylcysteine (cytosol to mitochondria) | N-pantothenoylcysteine [cytosol] ⇌ N-pantothenoylcysteine [mitochondria] | several | - | - | -
MAR04754: transport of protoporphyrinogen IX (cytosol to mitochondria) | protoporphyrinogen IX [cytosol] → protoporphyrinogen IX [mitochondria] | several | - | - | -
MAR04756: transport of protoporphyrin (cytosol to mitochondria) | protoporphyrin [cytosol] ⇌ protoporphyrin [mitochondria] | several | - | - | -
MAR04760: transport of heme (cytosol to mitochondria) | heme [cytosol] ⇌ heme [mitochondria] | several | - | - | 17785948
MAR04782: Transport of Dimethylnonanoylcarnitine from Peroxisomes to Cytosol | 4,8-dimethylnonanoylcarnitine [peroxisome] ⇌ 4,8-dimethylnonanoylcarnitine [cytosol] | several | - | SLC25A20 | 11001805, 10486279, 11257506
MAR04793: Transport of Docosapentenoylcoa into Peroxisomes | (4Z,7Z,10Z,13Z,16Z)-docosapentaenoyl-CoA [cytosol] + ATP [cytosol] + H2O [cytosol] → (4Z,7Z,10Z,13Z,16Z)-docosapentaenoyl-CoA [peroxisome] + ADP [cytosol] + H+ [cytosol] + Pi [cytosol] | several | - | ABCD1 and ABCD2 | 18854420
MAR04803: Transport of 13-Docosenoylcoa into Peroxisomes | ATP [cytosol] + H2O [cytosol] + 13-docosenoyl-CoA [cytosol] → ADP [cytosol] + H+ [cytosol] + Pi [cytosol] + 13-docosenoyl-CoA [peroxisome] | several | - | ABCD1 and ABCD2 | 18854420
MAR04811: Transport of Behenoylcoa into Peroxisomes | ATP [cytosol] + docosanoyl-CoA [cytosol] + H2O [cytosol] → ADP [cytosol] + docosanoyl-CoA [peroxisome] + H+ [cytosol] + Pi [cytosol] | several | - | ABCD1 and ABCD2 | 18854420
MAR04846: transport of AMP and ATP (cytosol to endoplasmic reticulum) | AMP [cytosol] + ATP [endoplasmic reticulum] ⇌ AMP [endoplasmic reticulum] + ATP [cytosol] | several | - | - | 14598172, 18406340, 9759482
MAR04847: transport of adenine (cytosol to extracellular) | adenine [cytosol] ⇌ adenine [extracellular] | several | - | SLC29A2 | 12838422, 168203, 3728675, 8438778, 12006583, 14747464, 16595656, 17187757, 17279066, 6778226, 7479738, 7419607, 1260500
MAR04850: transport of dUMP (cytosol to mitochondria) | dUMP [mitochondria] → dUMP [cytosol] | several | - | - | 12657464, 14519855, 16194150
MAR07859: transport of dUMP (cytosol to nucleus) | dUMP [cytosol] ⇌ dUMP [nucleus] | several | - | - | -
MAR20151 | CTP [cytosol] + dUMP [mitochondria] ⇌ CTP [mitochondria] + dUMP [cytosol] | several | - | SLC25A36 | 25320081
MAR20132 | CDP [mitochondria] + CTP [cytosol] ⇌ CDP [cytosol] + CTP [mitochondria] | several | - | SLC25A36 | 25320081
MAR20152 | CDP [cytosol] + UTP [mitochondria] ⇌ CDP [mitochondria] + UTP [cytosol] | several | - | SLC25A33 | 25320081
MAR04947: transport of UTP (cytosol to extracellular) | UTP [cytosol] ⇌ UTP [extracellular] | several | - | - | 179827, 9305892
MAR07796: transport of UTP (cytosol to nucleus) | UTP [cytosol] ⇌ UTP [nucleus] | several | - | - | -
MAR20146 | CTP [cytosol] + UTP [mitochondria] ⇌ CTP [mitochondria] + UTP [cytosol] | several | - | SLC25A36 or SLC25A33 | 25320081
MAR20133 | CMP [mitochondria] + CTP [cytosol] ⇌ CMP [cytosol] + CTP [mitochondria] | several | - | SLC25A36 | 25320081
MAR20134 | CTP [cytosol] + dCTP [mitochondria] ⇌ CTP [mitochondria] + dCTP [cytosol] | several | - | SLC25A36 | 25320081
MAR20135 | CTP [cytosol] + dCDP [mitochondria] ⇌ CTP [mitochondria] + dCDP [cytosol] | several | - | SLC25A36 | 25320081
MAR20136 | CTP [cytosol] + dCMP [mitochondria] ⇌ CTP [mitochondria] + dCMP [cytosol] | several | - | SLC25A36 | 25320081
MAR20137 | CTP [cytosol] + GTP [mitochondria] ⇌ CTP [mitochondria] + GTP [cytosol] | several | - | SLC25A36 | 25320081
MAR20138 | CTP [cytosol] + GDP [mitochondria] ⇌ CTP [mitochondria] + GDP [cytosol] | several | - | SLC25A36 | 25320081
MAR20139 | CTP [cytosol] + GMP [mitochondria] ⇌ CTP [mitochondria] + GMP [cytosol] | several | - | SLC25A36 | 25320081
MAR20140 | CTP [cytosol] + dGTP [mitochondria] ⇌ CTP [mitochondria] + dGTP [cytosol] | several | - | SLC25A36 | 25320081
MAR20141 | CTP [cytosol] + dGDP [mitochondria] ⇌ CTP [mitochondria] + dGDP [cytosol] | several | - | SLC25A36 | 25320081
MAR20142 | CTP [cytosol] + dGMP [mitochondria] ⇌ CTP [mitochondria] + dGMP [cytosol] | several | - | SLC25A36 | 25320081
MAR20143 | CTP [cytosol] + ITP [mitochondria] ⇌ CTP [mitochondria] + ITP [cytosol] | several | - | SLC25A36 | 25320081
MAR20144 | CTP [cytosol] + IDP [mitochondria] ⇌ CTP [mitochondria] + IDP [cytosol] | several | - | SLC25A36 | 25320081
MAR20145 | CTP [cytosol] + IMP [mitochondria] ⇌ CTP [mitochondria] + IMP [cytosol] | several | - | SLC25A36 | 25320081
MAR20147 | CTP [cytosol] + UDP [mitochondria] ⇌ CTP [mitochondria] + UDP [cytosol] | several | - | SLC25A36 | 25320081
MAR20148 | CTP [cytosol] + UMP [mitochondria] ⇌ CTP [mitochondria] + UMP [cytosol] | several | - | SLC25A36 | 25320081
MAR20149 | CTP [cytosol] + dUTP [mitochondria] ⇌ CTP [mitochondria] + dUTP [cytosol] | several | - | SLC25A36 | 25320081
MAR20150 | CTP [cytosol] + dUDP [mitochondria] ⇌ CTP [mitochondria] + dUDP [cytosol] | several | - | SLC25A36 | 25320081
MAR20164 | CTP [cytosol] ⇌ CTP [mitochondria] | several | - | SLC25A36 or SLC25A33 | 25320081
MAR07858: transport of dUDP (cytosol to nucleus) | dUDP [cytosol] ⇌ dUDP [nucleus] | several | - | - | -
MAR20163 | dUTP [cytosol] + UTP [mitochondria] ⇌ dUTP [mitochondria] + UTP [cytosol] | several | - | SLC25A33 | 25320081
MAR20153 | dCTP [cytosol] + UTP [mitochondria] ⇌ dCTP [mitochondria] + UTP [cytosol] | several | - | SLC25A33 | 25320081
MAR20154 | dCDP [cytosol] + UTP [mitochondria] ⇌ dCDP [mitochondria] + UTP [cytosol] | several | - | SLC25A33 | 25320081
MAR20155 | GTP [cytosol] + UTP [mitochondria] ⇌ GTP [mitochondria] + UTP [cytosol] | several | - | SLC25A33 | 25320081
MAR20156 | GDP [cytosol] + UTP [mitochondria] ⇌ GDP [mitochondria] + UTP [cytosol] | several | - | SLC25A33 | 25320081
MAR20157 | dGTP [cytosol] + UTP [mitochondria] ⇌ dGTP [mitochondria] + UTP [cytosol] | several | - | SLC25A33 | 25320081
MAR20158 | dGDP [cytosol] + UTP [mitochondria] ⇌ dGDP [mitochondria] + UTP [cytosol] | several | - | SLC25A33 | 25320081
MAR20159 | ITP [cytosol] + UTP [mitochondria] ⇌ ITP [mitochondria] + UTP [cytosol] | several | - | SLC25A33 | 25320081
MAR07897: transport of ITP (cytosol to mitochondria) | ITP [cytosol] ⇌ ITP [mitochondria] | several | - | - | -
MAR20160 | dTTP [cytosol] + UTP [mitochondria] ⇌ dTTP [mitochondria] + UTP [cytosol] | several | - | SLC25A33 | 25320081
MAR08301: Transport of dTTP into Mitochondria | dTTP [cytosol] ⇌ dTTP [mitochondria] | several | - | SLC25A33 | 25320081
MAR20161 | dTDP [cytosol] + UTP [mitochondria] ⇌ dTDP [mitochondria] + UTP [cytosol] | several | - | SLC25A33 | 25320081
MAR20162 | UDP [cytosol] + UTP [mitochondria] ⇌ UDP [mitochondria] + UTP [cytosol] | several | - | SLC25A33 | 25320081
MAR20166 | UTP [cytosol] ⇌ UTP [mitochondria] | several | - | SLC25A36 or SLC25A33 | 25320081
MAR00917: transport of UMP (cytosol to Golgi apparatus) | UMP [cytosol] → UMP [Golgi apparatus] | several | - | - | -
MAR00918: transport of UDP-galactose and UMP (cytosol to Golgi apparatus) | UDP-galactose [cytosol] + UMP [Golgi apparatus] ⇌ UDP-galactose [Golgi apparatus] + UMP [cytosol] | several | - | SLC35B4 | -
MAR04125: transport of UDP-xylose and UMP (cytosol to Golgi apparatus) | UDP-xylose [cytosol] + UMP [Golgi apparatus] ⇌ UDP-xylose [Golgi apparatus] + UMP [cytosol] | several | - | - | -
MAR04126: transport of UDP-xylose and UMP (cytosol to endoplasmic reticulum) | UDP-xylose [endoplasmic reticulum] + UMP [cytosol] → UDP-xylose [cytosol] + UMP [endoplasmic reticulum] | several | - | - | 9759482
MAR04879: transport of UDP-glucose and UMP (cytosol to endoplasmic reticulum) | UDP-glucose [cytosol] + UMP [endoplasmic reticulum] ⇌ UDP-glucose [endoplasmic reticulum] + UMP [cytosol] | several | - | - | 9759482
MAR04878: transport of UDP-glucose (cytosol to endoplasmic reticulum) | UDP-glucose [cytosol] ⇌ UDP-glucose [endoplasmic reticulum] | several | - | - | 7050120
MAR04880: transport of UDP-glucuronate and UMP (cytosol to endoplasmic reticulum) | UDP-glucuronate [cytosol] + UMP [endoplasmic reticulum] ⇌ UDP-glucuronate [endoplasmic reticulum] + UMP [cytosol] | several | - | SLC35D1 | 9759482
MAR04123: transport of UDP-glucuronate (cytosol to endoplasmic reticulum) | UDP-glucuronate [cytosol] ⇌ UDP-glucuronate [endoplasmic reticulum] | several | - | - | 16611737, 18307097
MAR07204: transport of UDP-glucuronate and UMP (cytosol to Golgi apparatus) | UDP-glucuronate [cytosol] + UMP [Golgi apparatus] ⇌ UDP-glucuronate [Golgi apparatus] + UMP [cytosol] | several | - | - | -
MAR07433: transport of UDP-N-acetyl-D-galactosamine and UMP (cytosol to Golgi apparatus) | UDP-N-acetyl-D-galactosamine [cytosol] + UMP [Golgi apparatus] ⇌ UDP-N-acetyl-D-galactosamine [Golgi apparatus] + UMP [cytosol] | several | - | SLC35A2 | -
MAR07434: transport of UDP-N-acetylglucosamine and UMP (cytosol to Golgi apparatus) | UDP-N-acetylglucosamine [cytosol] + UMP [Golgi apparatus] ⇌ UDP-N-acetylglucosamine [Golgi apparatus] + UMP [cytosol] | several | - | SLC35D2 | -
MAR07715: transport of UMP (cytosol to lysosome) | UMP [cytosol] ⇌ UMP [lysosome] | several | - | - | -
MAR08369: transport of UDP-N-acetyl-D-galactosamine (cytosol to endoplasmic reticulum) | UDP-N-acetyl-D-galactosamine [cytosol] + UMP [endoplasmic reticulum] ⇌ UDP-N-acetyl-D-galactosamine [endoplasmic reticulum] + UMP [cytosol] | several | - | SLC35D1 | -
MAR08857: transport of UDP-glucose and UMP (cytosol to Golgi apparatus) | UDP-glucose [cytosol] + UMP [Golgi apparatus] ⇌ UDP-glucose [Golgi apparatus] + UMP [cytosol] | several | - | SLC35D2 | -
MAR08859: transport of UMP (cytosol to endoplasmic reticulum) | UMP [cytosol] ⇌ UMP [endoplasmic reticulum] | several | - | - | -
MAR04881: transport of UDP-N-acetylglucosamine and UMP (cytosol to endoplasmic reticulum) | UDP-N-acetylglucosamine [cytosol] + UMP [endoplasmic reticulum] → UDP-N-acetylglucosamine [endoplasmic reticulum] + UMP [cytosol] | several | - | SLC35D2 | 12759756, 17466261, 9759482
MAR06385: transport of UDP-galactose and UMP (cytosol to endoplasmic reticulum) | UDP-galactose [cytosol] + UMP [endoplasmic reticulum] → UDP-galactose [endoplasmic reticulum] + UMP [cytosol] | several | - | SLC35A2 | 12759756
MAR09838: Transport of IMP | IMP [extracellular] ⇌ IMP [cytosol] | several | - | - | -
MAR08909: transport of IDP (cytosol to nucleus) | IDP [cytosol] ⇌ IDP [nucleus] | several | - | - | -
MAR07795: transport of ITP (cytosol to nucleus) | ITP [cytosol] ⇌ ITP [nucleus] | several | - | - | -
MAR07898: transport of ITP (cytosol to extracellular) | ITP [cytosol] ⇌ ITP [extracellular] | several | - | - | -
MAR08492: transport of dGMP (cytosol to lysosome) | dGMP [cytosol] ⇌ dGMP [lysosome] | several | - | - | -
MAR13085: transport of dGMP (cytosol to nucleus) | dGMP [cytosol] ⇌ dGMP [nucleus] | several | - | - | -
MAR07862: transport of dGTP (cytosol to nucleus) | dGTP [cytosol] ⇌ dGTP [nucleus] | several | - | - | -
MAR07331: transport of GMP (cytosol to Golgi apparatus) | GMP [cytosol] ⇌ GMP [Golgi apparatus] | several | - | - | -
MAR07733: transport of GDP-L-fucose and GMP (cytosol to Golgi apparatus) | GDP-L-fucose [cytosol] + GMP [Golgi apparatus] ⇌ GDP-L-fucose [Golgi apparatus] + GMP [cytosol] | several | - | SLC35C1 | -
MAR07727: transport of GMP (cytosol to lysosome) | GMP [cytosol] ⇌ GMP [lysosome] | several | - | - | -
MAR08894: transport of GMP (cytosol to nucleus) | GMP [cytosol] ⇌ GMP [nucleus] | several | - | - | -
MAR08490: transport of dCMP (cytosol to lysosome) | dCMP [cytosol] ⇌ dCMP [lysosome] | several | - | - | -
MAR09824: Transport of dCMP | dCMP [extracellular] ⇌ dCMP [cytosol] | several | - | - | -
MAR13075: DCMPtm | dCMP [mitochondria] ⇌ dCMP [cytosol] | several | - | - | -
MAR07860: transport of dCTP (cytosol to nucleus) | dCTP [cytosol] ⇌ dCTP [nucleus] | several | - | - | -
MAR04856: alpha-D-Glucose 6-phosphate ketol-isomerase | glucose-6-phosphate [cytosol] ⇌ glucose-6-phosphate [endoplasmic reticulum] | several | - | SLC37A4 | 11879177, 12062448
MAR04870: transport of malonate (cytosol to mitochondria) | malonate [cytosol] + Pi [mitochondria] → malonate [mitochondria] + Pi [cytosol] | several | - | SLC25A10 | 14598172, 10585886, 4424886, 4441366, 5099217, 8329439
MAR04873: transport of NH3 (cytosol to extracellular) | NH3 [cytosol] ⇌ NH3 [extracellular] | several | - | RHAG or RHBG or RHCG | 3888072, 24077989
MAR04874: transport of NH3 (cytosol to mitochondria) | NH3 [cytosol] ⇌ NH3 [mitochondria] | several | - | - | 3888072, 3735402, 20132793, 34292591
MAR04876: transport of ribose-5-phosphate (cytosol to endoplasmic reticulum) | ribose-5-phosphate [cytosol] ⇌ ribose-5-phosphate [endoplasmic reticulum] | several | - | - | -
MAR04877: transport of ribulose-5-phosphate (cytosol to endoplasmic reticulum) | ribulose-5-phosphate [cytosol] ⇌ ribulose-5-phosphate [endoplasmic reticulum] | several | - | - | 16756494
MAR04882: transport of uracil (cytosol to extracellular) | uracil [cytosol] ⇌ uracil [extracellular] | several | - | SLC29A2 | 12838422, 168203, 3728675, 8438778, 12006583, 14747464, 16595656, 17187757, 17279066, 6778226, 7479738, 7419607, 1260500
MAR04883: transport of H2O (cytosol to endoplasmic reticulum) | H2O [cytosol] ⇌ H2O [endoplasmic reticulum] | several | - | - | 3888072, 4684694
MAR04885: transport of H2O (cytosol to extracellular) | H2O [cytosol] ⇌ H2O [extracellular] | several | - | AQP6 or SLC5A1 or AQP8 or AQP10 or AQP5 or AQP7 or AQP3 or AQP2 or AQP4 or AQP1 | 3888072, 4684694
MAR04887: transport of H2O (cytosol to lysosome) | H2O [cytosol] → H2O [lysosome] | several | - | - | 3888072, 4684694
MAR04888: transport of H2O (cytosol to mitochondria) | H2O [cytosol] ⇌ H2O [mitochondria] | several | - | AQP8 | 3888072, 4684694
MAR04890: transport of H2O (cytosol to peroxisome) | H2O [cytosol] ⇌ H2O [peroxisome] | several | - | - | 3888072, 4684694
MAR04892: transport of H2O (cytosol to Golgi apparatus) | H2O [cytosol] ⇌ H2O [Golgi apparatus] | several | - | - | -
MAR04893: transport of H2O (cytosol to nucleus) | H2O [cytosol] ⇌ H2O [nucleus] | several | - | - | -
MAR04894: transport of O2 (cytosol to endoplasmic reticulum) | O2 [cytosol] ⇌ O2 [endoplasmic reticulum] | several | - | - | -
MAR04896: transport of O2 (cytosol to extracellular) | O2 [cytosol] ⇌ O2 [extracellular] | several | - | - | -
MAR04898: transport of O2 (cytosol to mitochondria) | O2 [cytosol] ⇌ O2 [mitochondria] | several | - | - | -
MAR04900: transport of O2 (cytosol to peroxisome) | O2 [cytosol] ⇌ O2 [peroxisome] | several | - | - | -
MAR04902: transport of O2 (cytosol to Golgi apparatus) | O2 [cytosol] ⇌ O2 [Golgi apparatus] | several | - | - | -
MAR04903: transport of O2 (cytosol to lysosome) | O2 [cytosol] ⇌ O2 [lysosome] | several | - | - | -
MAR04904: transport of O2 (cytosol to nucleus) | O2 [cytosol] ⇌ O2 [nucleus] | several | - | - | -
MAR04905: transport of ATP and Pi (cytosol to mitochondria) | ATP [cytosol] + Pi [mitochondria] → ATP [mitochondria] + Pi [cytosol] | several | - | - | 8132483
MAR04906: ATP:ADP phosphatransferase | ADP [endoplasmic reticulum] + ATP [cytosol] → ADP [cytosol] + ATP [endoplasmic reticulum] | several | - | NME3 or NME4 or NME7 or AK9 or NME6 or NME1 or NME2 | 1459, 18406340, 8132483, 14598172
MAR04907: ATP:ADP phosphatransferase | ADP [lysosome] + ATP [cytosol] → ADP [cytosol] + ATP [lysosome] | several | - | NME3 or NME4 or NME7 or AK9 or NME6 or NME1 or NME2 | 1459, 18406340, 8132483, 14598172
MAR04908: ATP:ADP phosphatransferase | ADP [cytosol] + ATP [peroxisome] ⇌ ADP [peroxisome] + ATP [cytosol] | several | - | NME3 or NME4 or NME7 or AK9 or NME6 or NME1 or NME2 | 1459, 18406340, 8132483, 14598172
MAR04910: transport of Na+ and Pi (cytosol to extracellular) | 3 Na+ [extracellular] + Pi [extracellular] → 3 Na+ [cytosol] + Pi [cytosol] | several | - | SLC17A2 or SLC17A3 or SLC17A1 or SLC34A1 or SLC17A4 or SLC34A2 or SLC20A1 or SLC20A2 | 12750889, 12759754, 12806205, 12811560
MAR04912: transport of Na+ and Pi (cytosol to extracellular) | 2 Na+ [extracellular] + Pi [extracellular] → 2 Na+ [cytosol] + Pi [cytosol] | several | - | SLC20A1 or SLC20A2 or SLC34A3 | -
MAR04913: transport of CoA (cytosol to endoplasmic reticulum) | CoA [cytosol] ⇌ CoA [endoplasmic reticulum] | several | - | - | 14598172
MAR04914: transport of CoA (cytosol to mitochondria) | CoA [cytosol] ⇌ CoA [mitochondria] | several | - | SLC25A16 or SLC25A42 | 14598172, 19429682
MAR04916: transport of CoA (cytosol to nucleus) | CoA [cytosol] ⇌ CoA [nucleus] | several | - | - | 14598172
MAR04917: transport of CO2 (cytosol to endoplasmic reticulum) | CO2 [cytosol] ⇌ CO2 [endoplasmic reticulum] | several | - | - | 3888072, 911815
MAR04919: transport of CO2 (cytosol to extracellular) | CO2 [cytosol] ⇌ CO2 [extracellular] | several | - | - | 3888072, 911815
MAR04922: transport of CO2 (cytosol to mitochondria) | CO2 [cytosol] ⇌ CO2 [mitochondria] | several | - | - | 3888072, 911815
MAR04924: transport of CO2 (cytosol to peroxisome) | CO2 [cytosol] ⇌ CO2 [peroxisome] | several | - | - | 3888072, 911815
MAR04941: transport of CMP (cytosol to endoplasmic reticulum) | CMP [cytosol] ⇌ CMP [endoplasmic reticulum] | several | - | - | 7325681
MAR04945: transport of formyl-CoA (cytosol to peroxisome) | formyl-CoA [cytosol] ⇌ formyl-CoA [peroxisome] | several | - | - | 11300510, 16171773, 18288723, 3768436, 911815
MAR04948: transport of acetaldehyde (cytosol to extracellular) | acetaldehyde [cytosol] ⇌ acetaldehyde [extracellular] | several | - | - | -
MAR04949: transport of urea (cytosol to extracellular) | urea [cytosol] ⇌ urea [extracellular] | several | - | AQP9 or SLC14A2 or SLC14A1 | 10505683, 10747366, 11546670, 12571750, 12856182, 8514890, 9124577
MAR08861: transport of urea (cytosol to extracellular) | H2O [cytosol] + urea [cytosol] ⇌ H2O [extracellular] + urea [extracellular] | several | - | SLC14A2 or SLC14A1 | -
MAR04951: transport of urea (cytosol to mitochondria) | urea [cytosol] ⇌ urea [mitochondria] | several | - | AQP9 | 10505683, 10747366, 11546670, 12571750, 12856182, 8514890, 9124577
MAR04955: transport of disialyl-T antigen (cytosol to Golgi apparatus) | disialyl-T antigen [Golgi apparatus] → disialyl-T antigen [cytosol] | several | - | - | -
MAR07173: transport of disialyl-T antigen (cytosol to extracellular) | disialyl-T antigen [cytosol] ⇌ disialyl-T antigen [extracellular] | several | - | - | -
MAR04961: transport of N-acetylglucosamine (lysosome to endoplasmic reticulum) | N-acetylglucosamine [lysosome] ⇌ N-acetylglucosamine [endoplasmic reticulum] | several | - | - | 3988731, 6706970, 7050120
MAR04960: transport of N-acetylglucosamine (cytosol to endoplasmic reticulum) | N-acetylglucosamine [cytosol] ⇌ N-acetylglucosamine [endoplasmic reticulum] | several | - | - | 3988731, 6706970, 7050120
MAR04962: transport of N-acetylglucosamine (cytosol to lysosome) | N-acetylglucosamine [lysosome] → N-acetylglucosamine [cytosol] | several | - | - | 3988731, 6706970, 7050120
MAR04969: transport of nicotinamide (cytosol to extracellular) | nicotinamide [cytosol] ⇌ nicotinamide [extracellular] | several | - | - | 17928533
MAR04979: transport of thymine (cytosol to mitochondria) | thymine [cytosol] → thymine [mitochondria] | several | - | - | 12838422, 168203, 3728675, 8438778, 12006583, 14747464, 16595656, 17187757, 17279066, 6778226, 7479738, 7419607, 1260500
MAR04980: transport of thymine (cytosol to extracellular) | thymine [cytosol] ⇌ thymine [extracellular] | several | - | SLC29A2 | 12838422, 168203, 3728675, 8438778, 12006583, 14747464, 16595656, 17187757, 17279066, 6778226, 7479738, 7419607, 1260500
MAR04982: transport of sarcosine (cytosol to extracellular) | sarcosine [cytosol] ⇌ sarcosine [extracellular] | several | - | - | 11004451, 4684694, 5096515, 7388024
MAR04985: transport of guanine (cytosol to extracellular) | guanine [cytosol] ⇌ guanine [extracellular] | several | - | SLC29A2 | 12838422, 168203, 3728675, 8438778, 12006583, 14747464, 16595656, 17187757, 17279066, 6778226, 7479738, 7419607, 1260500
MAR04990: transport of H2S (cytosol to extracellular) | H2S [cytosol] ⇌ H2S [extracellular] | several | - | - | -
MAR04993: transport of pyridoxine (cytosol to extracellular) | pyridoxine [cytosol] ⇌ pyridoxine [extracellular] | several | - | - | 14977409
MAR04994: transport of spermidine (cytosol to extracellular) | spermidine [cytosol] ⇌ spermidine [extracellular] | several | - | SLC22A1 | 1526979
MAR04996: transport of glucosamine (cytosol to extracellular) | glucosamine [extracellular] → glucosamine [cytosol] | several | - | SLC2A1 or SLC2A4 | 12750891
MAR04998: transport of dGMP (cytosol to mitochondria) | dGMP [mitochondria] → dGMP [cytosol] | several | - | - | -
MAR05000: transport of ethanol (cytosol to extracellular) | ethanol [cytosol] ⇌ ethanol [extracellular] | several | - | - | -
MAR05002: transport of ribitol (cytosol to extracellular) | ribitol [cytosol] ⇌ ribitol [extracellular] | several | - | - | 15234337
MAR05005: transport of bilirubin (cytosol to extracellular) | bilirubin [extracellular] + Na+ [extracellular] → bilirubin [cytosol] + Na+ [cytosol] | several | - | CP | 11023036, 1554704, 18021224, 4553030, 8725559
MAR05009: transport of NO (cytosol to extracellular) | NO [cytosol] ⇌ NO [extracellular] | several | - | - | -
MAR05010: transport of pyridoxamine (cytosol to extracellular) | pyridoxamine [cytosol] ⇌ pyridoxamine [extracellular] | several | - | - | 14977409
MAR05011: transport of methylglyoxal (cytosol to extracellular) | methylglyoxal [cytosol] ⇌ methylglyoxal [extracellular] | several | - | - | -
MAR05012: transport of N-acetyl-D-mannosamine (extracellular to endoplasmic reticulum) | N-acetyl-D-mannosamine [endoplasmic reticulum] → N-acetyl-D-mannosamine [extracellular] | several | - | - | -
MAR05014: transport of dihydrothymine (cytosol to mitochondria) | dihydrothymine [mitochondria] → dihydrothymine [cytosol] | several | - | - | 1260500
MAR09981: Transport of 5, 6-Dihydrothymine, Sodium Symport | dihydrothymine [cytosol] + Na+ [cytosol] ⇌ dihydrothymine [extracellular] + Na+ [extracellular] | several | 3.1.1.4 | - | -
MAR09982: Transport of 5, 6-Dihydrothymine, Diffusion | dihydrothymine [cytosol] ⇌ dihydrothymine [extracellular] | several | 3.1.1.4 | - | -
MAR05020: transport of D-3-amino-isobutanoate (cytosol to extracellular) | D-3-amino-isobutanoate [cytosol] → D-3-amino-isobutanoate [extracellular] | several | - | - | -
MAR05022: transport of NH4+ (cytosol to mitochondria) | NH4+ [cytosol] ⇌ NH4+ [mitochondria] | several | - | RHAG or RHBG or RHCG | -
MAR05023: transport of NH4+ (cytosol to extracellular) | NH4+ [cytosol] ⇌ NH4+ [extracellular] | several | - | RHAG | -
MAR05036: transport of guanosine (cytosol to mitochondria) | guanosine [mitochondria] → guanosine [cytosol] | several | - | SLC29A1 | 12838422, 12006583, 14747464, 16595656, 17187757, 17279066, 7479738
MAR05037: transport of guanosine (cytosol to extracellular) | guanosine [cytosol] ⇌ guanosine [extracellular] | several | - | SLC29A1 or SLC29A2 | 12838422, 12006583, 14747464, 16595656, 17187757, 17279066, 7479738
MAR05129: transport of guanosine (cytosol to extracellular) | guanosine [extracellular] + Na+ [extracellular] → guanosine [cytosol] + Na+ [cytosol] | several | - | SLC28A2 or SLC28A3 | 12856181, 10772724
MAR07729: transport of guanosine (cytosol to lysosome) | guanosine [cytosol] ⇌ guanosine [lysosome] | several | - | SLC29A3 | -
MAR09889: Guanosine Transport in via Proton Symport Reversible | guanosine [extracellular] + H+ [extracellular] ⇌ guanosine [cytosol] + H+ [cytosol] | several | - | SLC28A3 | -
MAR06360: transport of guanosine (cytosol to extracellular) | guanosine [extracellular] + 2 Na+ [extracellular] → guanosine [cytosol] + 2 Na+ [cytosol] | several | - | SLC28A3 | 12856181
MAR05043: transport of H+ and Pi (inner mitochondria to mitochondria) | H+ [inner mitochondria] + Pi [cytosol] → H+ [mitochondria] + Pi [mitochondria] | several | - | SLC25A3 | 14598172, 18406340, 2670944, 8132483
MAR05047: transport of Pi (cytosol to lysosome) | Pi [lysosome] → Pi [cytosol] | several | - | - | 8691743
MAR05048: transport of arginine (cytosol to lysosome) | arginine [lysosome] → arginine [cytosol] | several | - | - | 17466261, 7718542, 10049700, 10072483, 10391915, 10574970, 11004451, 11311135, 11389679, 11557028, 11564694, 11742812, 11827462, 12117417, 12824232, 14574404, 14770310, 7690540, 9751058, 9759917, 12883891, 16288981, 1904693, 4424190, 6432599, 9868191, 15465786, 16082501
MAR05049: transport of asparagine (cytosol to lysosome) | asparagine [lysosome] → asparagine [cytosol] | several | - | SLC36A1 | 11452978
MAR05050: transport of aspartate (cytosol to lysosome) | aspartate [lysosome] → aspartate [cytosol] | several | - | SLC36A1 | -
MAR05051: transport of cysteine (cytosol to lysosome) | cysteine [lysosome] → cysteine [cytosol] | several | - | - | 911815
MAR05052: transport of glutamine (cytosol to lysosome) | glutamine [lysosome] → glutamine [cytosol] | several | - | SLC36A1 | 11311135, 11742806, 15280038, 16785209, 9829974
MAR05053: transport of glycine (cytosol to lysosome) | glycine [lysosome] → glycine [cytosol] | several | - | SLC36A1 | 16171773, 911815
MAR05054: transport of histidine (cytosol to lysosome) | histidine [lysosome] → histidine [cytosol] | several | - | SLC36A1 | 14770310, 11004451, 15465786, 16082501, 17466261, 7718542, 10049700, 10072483, 10391915, 10574970, 11311135, 11389679, 11557028, 11564694, 11742812, 11827462, 12117417, 12824232, 14574404, 7690540, 9751058, 9759917, 12883891, 16288981, 1904693, 4424190, 6432599, 9868191
MAR05055: transport of leucine (cytosol to lysosome) | leucine [lysosome] → leucine [cytosol] | several | - | SLC36A1 | 911815, 12930836, 16288981
MAR05056: transport of lysine (cytosol to lysosome) | lysine [lysosome] → lysine [cytosol] | several | - | SLC36A1 | 17466261, 7718542, 10049700, 10072483, 10391915, 10574970, 11004451, 11311135, 11389679, 11557028, 11564694, 11742812, 11827462, 12117417, 12824232, 14574404, 14770310, 7690540, 9751058, 9759917, 12883891, 16288981, 1904693, 4424190, 6432599, 9868191, 15465786, 16082501
MAR05057: transport of methionine (cytosol to lysosome) | methionine [lysosome] → methionine [cytosol] | several | - | - | 12930836, 16288981, 911815, 10049700, 10574970, 11389679, 11557028, 11564694, 12824232, 14574404
MAR05058: transport of phenylalanine (cytosol to lysosome) | phenylalanine [lysosome] → phenylalanine [cytosol] | several | - | SLC36A1 | 10049700, 10574970, 11389679, 11557028, 11564694, 12824232, 14574404
MAR05059: transport of proline (cytosol to lysosome) | proline [lysosome] → proline [cytosol] | several | - | SLC36A1 | 11004451, 911815
MAR05060: transport of serine (cytosol to lysosome) | serine [lysosome] → serine [cytosol] | several | - | SLC36A1 | 11004451, 911815
MAR05061: transport of tryptophan (cytosol to lysosome) | tryptophan [lysosome] → tryptophan [cytosol] | several | - | SLC36A1 | -
MAR05062: transport of tyrosine (cytosol to lysosome) | tyrosine [lysosome] → tyrosine [cytosol] | several | - | OCA2 | 12930836, 16288981, 911815, 10049700, 10574970, 11389679, 11557028, 11564694, 12824232, 14574404
MAR05063: transport of valine (cytosol to lysosome) | valine [lysosome] → valine [cytosol] | several | - | SLC36A1 | -
MAR05064: transport of alanine (cytosol to lysosome) | alanine [lysosome] → alanine [cytosol] | several | - | SLC36A1 | 4684694, 911815
MAR05065: transport of isoleucine (cytosol to lysosome) | isoleucine [lysosome] → isoleucine [cytosol] | several | - | SLC36A1 | 11004451, 11078698, 11311135, 11742806, 16785209, 911815
MAR05066: transport of threonine (cytosol to lysosome) | threonine [lysosome] → threonine [cytosol] | several | - | - | 911815
MAR05067: transport of glutamate (cytosol to lysosome) | glutamate [lysosome] → glutamate [cytosol] | several | - | SLC36A1 | -
MAR05198: transport of albumin (cytosol to extracellular) | albumin [cytosol] ⇌ albumin [extracellular] | several | - | - | 15843442, 2396980, 3578517, 9160046
MAR05197: transport of albumin (extracellular to lysosome) | albumin [extracellular] → albumin [lysosome] | several | - | - | 15843442, 2396980, 3578517, 9160046
MAR05200: transport of antichymotrypsin (cytosol to extracellular) | antichymotrypsin [cytosol] ⇌ antichymotrypsin [extracellular] | several | - | - | -
MAR05199: transport of antichymotrypsin (extracellular to lysosome) | antichymotrypsin [extracellular] → antichymotrypsin [lysosome] | several | - | - | -
MAR05202: transport of antitrypsin (cytosol to extracellular) | antitrypsin [cytosol] ⇌ antitrypsin [extracellular] | several | - | - | 12023832, 15843442, 2396980, 3578517, 7544533, 9160046
MAR05201: transport of antitrypsin (extracellular to lysosome) | antitrypsin [extracellular] → antitrypsin [lysosome] | several | - | - | 12023832, 15843442, 2396980, 3578517, 7544533, 9160046
MAR05203: transport of apoB100 (cytosol to endoplasmic reticulum) | apoB100 [cytosol] → apoB100 [endoplasmic reticulum] | several | - | - | 12006608
MAR05205: transport of apoA1 (cytosol to endoplasmic reticulum) | apoA1 [cytosol] → apoA1 [endoplasmic reticulum] | several | - | - | 12006608
MAR05206: transport of apoA1 (cytosol to extracellular) | apoA1 [cytosol] ⇌ apoA1 [extracellular] | several | - | - | 15976321, 16680030
MAR05204: transport of apoA1 (extracellular to lysosome) | apoA1 [extracellular] → apoA1 [lysosome] | several | - | - | 12006608
MAR05207: transport of apoC1 (cytosol to endoplasmic reticulum) | apoC1 [cytosol] → apoC1 [endoplasmic reticulum] | several | - | - | 12006608
MAR05209: transport of apoC2 (cytosol to endoplasmic reticulum) | apoC2 [cytosol] → apoC2 [endoplasmic reticulum] | several | - | - | 12006608
MAR05210: transport of apoC3 (cytosol to endoplasmic reticulum) | apoC3 [cytosol] → apoC3 [endoplasmic reticulum] | several | - | - | 12006608
MAR05211: transport of apoE (cytosol to endoplasmic reticulum) | apoE [cytosol] → apoE [endoplasmic reticulum] | several | - | - | 12006608
MAR05213: transport of fibrinogen (cytosol to extracellular) | fibrinogen [cytosol] ⇌ fibrinogen [extracellular] | several | - | - | 10766195, 11460506, 18676163, 2695254
MAR05212: transport of fibrinogen (extracellular to lysosome) | fibrinogen [extracellular] → fibrinogen [lysosome] | several | - | - | 10766195, 11460506, 18676163, 2695254
MAR05215: transport of haptoglobin (cytosol to extracellular) | haptoglobin [cytosol] ⇌ haptoglobin [extracellular] | several | - | - | -
MAR05214: transport of haptoglobin (extracellular to lysosome) | haptoglobin [extracellular] → haptoglobin [lysosome] | several | - | - | -
MAR05216: transport of plasminogen (cytosol to extracellular) | plasminogen [cytosol] ⇌ plasminogen [extracellular] | several | - | - | -
MAR05217: transport of plasminogen (extracellular to lysosome) | plasminogen [extracellular] → plasminogen [lysosome] | several | - | - | -
MAR05219: transport of prothrombin (cytosol to extracellular) | prothrombin [cytosol] ⇌ prothrombin [extracellular] | several | - | - | -
MAR05218: transport of prothrombin (extracellular to lysosome) | prothrombin [extracellular] → prothrombin [lysosome] | several | - | - | -
MAR05221: transport of [apotransferin] (cytosol to extracellular) | MAM00186c [cytosol] ⇌ MAM00186e [extracellular] | several | - | - | -
MAR05220: transport of [apotransferin] (extracellular to lysosome) | MAM00186e [extracellular] → MAM00186l [lysosome] | several | - | - | -
MAR05222: transport of mitoApo-[ACP] (cytosol to mitochondria) | mitoApo-[ACP] [cytosol] → mitoApo-[ACP] [mitochondria] | several | - | - | -
MAR05223: transport of mitothioredoxin (cytosol to mitochondria) | mitothioredoxin [cytosol] → mitothioredoxin [mitochondria] | several | - | - | -
MAR05225: transport of STAR (cytosol to mitochondria) | STAR [mitochondria] → STAR [cytosol] | several | - | - | -
MAR05224: transport of STAR (cytosol to lysosome) | STAR [cytosol] → STAR [lysosome] | several | - | - | -
MAR05226: transport of GM2A (cytosol to lysosome) | GM2A [cytosol] → GM2A [lysosome] | several | - | - | -
MAR05227: transport of apocytochrome-C (cytosol to mitochondria) | apocytochrome-C [cytosol] ⇌ apocytochrome-C [mitochondria] | several | - | - | -
MAR05228: transport of apocytochrome-C (cytosol to lysosome) | apocytochrome-C [cytosol] → apocytochrome-C [lysosome] | several | - | - | -
MAR05230: transport of LPL (cytosol to lysosome) | LPL [cytosol] → LPL [lysosome] | several | - | - | -
MAR05231: transport of LPL (cytosol to extracellular) | LPL [cytosol] ⇌ LPL [extracellular] | several | - | - | -
MAR05232: transport of HDL remnant (extracellular to lysosome) | HDL remnant [extracellular] → HDL remnant [lysosome] | several | - | - | -
MAR05236: transport of HDL (extracellular to endoplasmic reticulum) | HDL [endoplasmic reticulum] → HDL [extracellular] | several | - | - | -
MAR05237: transport of LDL remnant (extracellular to lysosome) | LDL remnant [extracellular] → LDL remnant [lysosome] | several | - | - | -
MAR05240: transport of LDL (extracellular to endoplasmic reticulum) | LDL [endoplasmic reticulum] → LDL [extracellular] | several | - | - | -
MAR05245: transport of VLDL (extracellular to endoplasmic reticulum) | VLDL [endoplasmic reticulum] → VLDL [extracellular] | several | - | - | -
MAR00006: lipoprotein lipase (VLDL) | VLDL → 10385 TAG-VLDL pool + VLDL remnant | extracellular | 3.1.1.34, 3.1.1.23 | MGLL or ABHD12 or SDC1 or ABHD6 or LPL or GPIHBP1 | -
MAR00007: triacylglycerol acylhydrolase | H2O + TAG-VLDL pool → 1,2-diacylglycerol-VLDL pool + fatty acid-VLDL pool | extracellular | 3.1.1.34 | LPL | -
MAR00008: 1,2-diacyl-sn-glycerol acylhydrolase | 1,2-diacylglycerol-VLDL pool + H2O → 1-acylglycerol-VLDL pool + fatty acid-VLDL pool | extracellular | 3.1.1.34 | LPL | -
MAR00009: transport of 1-acylglycerol-VLDL pool (cytosol to extracellular) | 1-acylglycerol-VLDL pool [extracellular] → 1-acylglycerol-VLDL pool [cytosol] | several | - | - | -
MAR01728: Triacylglycerol Transport | TAG-VLDL pool [extracellular] ⇌ TAG-VLDL pool [cytosol] | several | 3.1.6.2 | - | -
MAR10041: TAG-VLDL pool transport (Cytosol to Endoplasmic reticulum) | TAG-VLDL pool [cytosol] ⇌ TAG-VLDL pool [endoplasmic reticulum] | several | - | - | -
MAR05241: transport of VLDL remnant (extracellular to lysosome) | VLDL remnant [extracellular] → VLDL remnant [lysosome] | several | - | LDLR | -
MAR05246: transport of chylomicron remnant (extracellular to lysosome) | chylomicron remnant [extracellular] → chylomicron remnant [lysosome] | several | - | LDLR | -
MAR05248: transport of TAG-LD pool (lysosome to endoplasmic reticulum) | TAG-LD pool [lysosome] → TAG-LD pool [endoplasmic reticulum] | several | - | - | 10856719
MAR05250: transport of PI pool (lysosome to endoplasmic reticulum) | PI pool [lysosome] → PI pool [endoplasmic reticulum] | several | - | - | -
MAR05251: transport of PC-LD pool (lysosome to endoplasmic reticulum) | PC-LD pool [lysosome] → PC-LD pool [endoplasmic reticulum] | several | - | - | -
MAR05252: transport of PE-LD pool (lysosome to endoplasmic reticulum) | PE-LD pool [lysosome] → PE-LD pool [endoplasmic reticulum] | several | - | - | -
MAR07178: Transport of Lysophosphatidylethanolamine | 2 PE-LD pool [cytosol] ⇌ 2 PE-LD pool [endoplasmic reticulum] | several | - | FABP1 | 9555061, 18511927, 9054409, 9082452, 19019918
MAR05253: transport of PS-LD pool (lysosome to endoplasmic reticulum) | PS-LD pool [lysosome] → PS-LD pool [endoplasmic reticulum] | several | - | - | -